One subsystem of Aquifex_aeolicus_VF5_SEED_model (dengxiao01/model_contorl), a genome-scale metabolic model of Aquifex aeolicus VF5: 6 reactions and 3 genes.
The model file names no subsystems; reactions are grouped by the subsystem or pathway that their identifiers have in BiGG, VMH, KEGG or MetaCyc, so a group may be only a fragment of its pathway.

reaction | equation | compartment | EC | gene rule | PMID
mnxr104714c3 | L-threonine -> 2-oxobutanoate + NH4(+) | cytoplasm | 4.3.1.17, 4.3.1.19 | - | -
mnxr151559c3 | 2-oxobutanoate + 2-(1-hydroxyethyl)thiamine diphosphate <-> thiamine diphosphate + (S)-2-ethyl-2-hydroxy-3-oxobutanoate | cytoplasm | 2.2.1.6 | peg.1286 and peg.334 | -
mnxr191966c3 | (R)-3-hydroxy-3-methyl-2-oxopentanoate <-> (S)-2-ethyl-2-hydroxy-3-oxobutanoate | cytoplasm | 1.1.1.86, 5.4.99.3 | peg.868 | -
mnxr188296c3 | (R)-3-hydroxy-3-methyl-2-oxopentanoate + H(+) + NADPH <-> (2R,3R)-2,3-dihydroxy-3-methylpentanoate + NADP(+) | cytoplasm | 1.1.1.86 | peg.868 | -
mnxr100904c3 | 3-hydroxy-3-methyl-2-oxobutanoate + H(+) + NADPH <-> NADP(+) + (2R)-2,3-dihydroxy-3-methylbutanoate | cytoplasm | 1.1.1.86 | peg.868 | -
mnxr188297c3 | (2S)-2-acetolactate <-> 3-hydroxy-3-methyl-2-oxobutanoate | cytoplasm | 1.1.1.86, 5.4.99.3 | peg.868 | -

Subsystem: Valine, leucine and isoleucine biosynthesis